model_with_databases_subs (diCenzo-Lab/011_2023_Soybean_FBA): Terpenoid backbone biosynthesis rn01100 Metabolic pathways rn01110 Biosynthesis of secondary metabolites MODULE M00095 C5 isoprenoid biosynthesis, mevalonate pathway M00849 C5 isoprenoid biosynthesis, mevalonate pathway, archaea
Organism: an organism or community that the file does not name
4 reactions and 20 genes.

- Leave_3-HYDROXY-3-METHYL-GLUTARYL-COA + 2 Leave_NADPH + 2 Leave_PROTON -> Leave_CO-A + Leave_MEVALONATE + 2 Leave_NADP in the cytosol. Leave R 1.1.1.34-RXN c, encoded by Leave_GN7V-40990 or Leave_GN7V-42086 or Leave_GN7V-42849 or Leave_GN7V-46487 or Leave_GN7V-48396 or Leave_GN7V-55421 or Leave_GN7V-56510 or Leave_GN7V-57328. Rhea 15989; KEGG R02082.
- Leave_ATP + Leave_MEVALONATE -> Leave_ADP + Leave_CPD-499 + Leave_PROTON in the cytosol. Leave R MEVALONATE-KINASE-RXN c, encoded by Leave_GN7V-55251 or Leave_GN7V-59296. Rhea 17065; KEGG R02245.
- Root_3-HYDROXY-3-METHYL-GLUTARYL-COA + 2 Root_NADPH + 2 Root_PROTON -> Root_CO-A + Root_MEVALONATE + 2 Root_NADP in the cytosol. Root R 1.1.1.34-RXN c, encoded by Root_GN7V-40990 or Root_GN7V-42086 or Root_GN7V-42849 or Root_GN7V-46487 or Root_GN7V-48396 or Root_GN7V-55421 or Root_GN7V-56510 or Root_GN7V-57328. Rhea 15989; KEGG R02082.
- Root_ATP + Root_MEVALONATE -> Root_ADP + Root_CPD-499 + Root_PROTON in the cytosol. Root R MEVALONATE-KINASE-RXN c, encoded by Root_GN7V-55251 or Root_GN7V-59296. Rhea 17065; KEGG R02245.

Genes: Leave_GN7V-40990, Leave_GN7V-42086, Leave_GN7V-42849, Leave_GN7V-46487, Leave_GN7V-48396, Leave_GN7V-55421, Leave_GN7V-56510, Leave_GN7V-57328, Leave_GN7V-55251, Leave_GN7V-59296, Root_GN7V-40990, Root_GN7V-42086, Root_GN7V-42849, Root_GN7V-46487, Root_GN7V-48396, Root_GN7V-55421, Root_GN7V-56510, Root_GN7V-57328, Root_GN7V-55251, Root_GN7V-59296